Pyruvate metabolism - Halomonas sp. DN3
KEGG pathway hadn00620
Organism: Halomonas sp. DN3 (Prokaryotes > Bacteria > other Gammaproteobacteria > Halomonas)
The steps and any description are KEGG's general ones. This genome's genes are matched to them by orthology.
Only part of this genome's gene assignments is listed here.
Class: Metabolism > Carbohydrate metabolism

[Reactions]
- Pyruvate + Thiamin diphosphate => 2-(alpha-Hydroxyethyl)thiamine diphosphate. Pyruvate + Thiamin diphosphate <=> 2-(alpha-Hydroxyethyl)thiamine diphosphate + CO2 (R00014, EC 1.2.4.1). Catalysed by pyruvate dehydrogenase E1 component: aceE (NKF27_16310).
- 2-(alpha-Hydroxyethyl)thiamine diphosphate + Enzyme N6-(lipoyl)lysine <=> [Dihydrolipoyllysine-residue acetyltransferase] S-acetyldihydrolipoyllysine + Thiamin diphosphate (R03270, EC 1.2.4.1). Catalysed by pyruvate dehydrogenase E1 component: aceE.
- [Dihydrolipoyllysine-residue acetyltransferase] S-acetyldihydrolipoyllysine <=> Acetyl-CoA + Enzyme N6-(dihydrolipoyl)lysine. Acetyl-CoA + Enzyme N6-(dihydrolipoyl)lysine <=> CoA + [Dihydrolipoyllysine-residue acetyltransferase] S-acetyldihydrolipoyllysine (R02569, EC 2.3.1.12). Catalysed by pyruvate dehydrogenase E2 component (dihydrolipoyllysine-residue acetyltransferase): aceF (NKF27_16305).
- Phosphoenolpyruvate => Oxaloacetate. Orthophosphate + Oxaloacetate <=> H2O + Phosphoenolpyruvate + CO2 (R00345, EC 4.1.1.31). Catalysed by phosphoenolpyruvate carboxylase: ppc (NKF27_08240).
- Acetyl-CoA <=> Acetyl phosphate. Acetyl-CoA + Orthophosphate <=> CoA + Acetyl phosphate (R00230, EC 2.3.1.8). Catalysed by phosphate acetyltransferase: pta (NKF27_05760); phosphate acetyltransferase: pta (NKF27_05890).
- Phosphoenolpyruvate => Pyruvate. ATP + Pyruvate <=> ADP + Phosphoenolpyruvate (R00200, EC 2.7.1.40). Catalysed by pyruvate kinase: pyk (NKF27_15795).
- Acetyl-CoA + Formate <=> Pyruvate. Acetyl-CoA + Formate <=> CoA + Pyruvate (R00212, EC 2.3.1.54). Catalysed by formate C-acetyltransferase: pflB (NKF27_14595).
- Acetate <=> Acetyl adenylate. ATP + Acetate <=> Diphosphate + Acetyl adenylate (R00316, EC 6.2.1.1). Catalysed by acetyl-CoA synthetase: NKF27_07520.
- Acetyl adenylate <=> Acetyl-CoA. Acetyl adenylate + CoA <=> AMP + Acetyl-CoA (R00236, EC 6.2.1.1). Catalysed by acetyl-CoA synthetase: NKF27_07520.
- Acetyl-CoA => Malonyl-CoA. ATP + Acetyl-CoA + HCO3- <=> ADP + Orthophosphate + Malonyl-CoA (R00742, EC 6.4.1.2). Catalysed by acetyl-CoA carboxylase carboxyl transferase subunit beta: accD (NKF27_12090); acetyl-CoA carboxylase biotin carboxyl carrier protein: accB (NKF27_12560).
- Acetyl-CoA => alpha-Isopropylmalate. alpha-Isopropylmalate + CoA <=> Acetyl-CoA + 3-Methyl-2-oxobutanoic acid + H2O (R01213, EC 2.3.3.13). Catalysed by 2-isopropylmalate synthase: leuA (NKF27_04875).
- Oxaloacetate <=> Phosphoenolpyruvate. ATP + Oxaloacetate <=> ADP + Phosphoenolpyruvate + CO2 (R00341, EC 4.1.1.49). Catalysed by phosphoenolpyruvate carboxykinase (ATP): NKF27_04510.
- Phosphoenolpyruvate => Pyruvate. Nucleoside triphosphate + Pyruvate <=> NDP + Phosphoenolpyruvate (R02320, EC 2.7.1.40). Catalysed by pyruvate kinase: pyk.
- Oxaloacetate => Pyruvate. Oxaloacetate + 2 Sodium cation <=> Pyruvate + CO2 + 2 Sodium cation (R12212, EC 7.2.4.2). Catalysed by oxaloacetate decarboxylase (Na+ extruding) subunit alpha: oadA (NKF27_16805).
- (S)-Malate <=> Fumarate. (S)-Malate <=> Fumarate + H2O (R01082, EC 4.2.1.2). Catalysed by fumarate hydratase, class I: NKF27_09830.
- (S)-Lactate => Pyruvate. (S)-Lactate + 2 Ferricytochrome c <=> Pyruvate + 2 Ferrocytochrome c + 2 H+ (R00196, EC 1.1.2.3). Catalysed by L-lactate dehydrogenase (cytochrome): NKF27_02730, NKF27_07120.
- Acetaldehyde <=> Acetyl-CoA. Acetaldehyde + CoA + NAD+ <=> Acetyl-CoA + NADH + H+ (R00228, EC 1.2.1.10). Catalysed by acetaldehyde dehydrogenase / alcohol dehydrogenase: adhE (NKF27_02195).
- Acetaldehyde <=> Acetate. Acetaldehyde + NAD+ + H2O <=> Acetate + NADH + H+ (R00710, EC 1.2.1.3). Catalysed by aldehyde dehydrogenase (NAD+): NKF27_01650.
- Acetaldehyde <=> Acetate. Acetaldehyde + NADP+ + H2O <=> Acetate + NADPH + H+ (R00711, EC 1.2.1.-). Catalysed by aldehyde dehydrogenase: NKF27_15665.
- Ethanol <=> Acetaldehyde. Ethanol + NAD+ <=> Acetaldehyde + NADH + H+ (R00754, EC 1.1.1.1). Catalysed by acetaldehyde dehydrogenase / alcohol dehydrogenase: adhE; alcohol dehydrogenase, propanol-preferring: adhP (NKF27_15660).
- (R)-S-Lactoylglutathione => (R)-Lactate. (R)-S-Lactoylglutathione + H2O <=> Glutathione + (R)-Lactate (R01736, EC 3.1.2.6). Catalysed by hydroxyacylglutathione hydrolase: gloB (NKF27_10480).
- Methylglyoxal => Pyruvate. Methylglyoxal + NAD+ + H2O <=> Pyruvate + NADH + H+ (R00203, EC 1.2.1.22). Catalysed by lactaldehyde dehydrogenase / glycolaldehyde dehydrogenase: aldA (NKF27_01680).
- (S)-Lactaldehyde => (S)-Lactate. (S)-Lactaldehyde + NAD+ + H2O <=> (S)-Lactate + NADH + H+ (R01446, EC 1.2.1.22). Catalysed by lactaldehyde dehydrogenase / glycolaldehyde dehydrogenase: aldA.

[Modules complete in this genome]
- Phosphate acetyltransferase-acetate kinase pathway, acetyl-CoA => acetate (M00579)
